Lactobacillus kunkeei DSM 12361 = ATCC 700308 (Tjmoutinho/Lactobacillus): Drug metabolism - cytochrome P450
Organism: Apilactobacillus kunkeei DSM 12361 = ATCC 700308
3 reactions and 3 genes.
The model file names no subsystems; reactions are grouped by the subsystem or pathway that their identifiers have in BiGG, VMH, KEGG or MetaCyc, so a group may be only a fragment of its pathway.

1. 4-hydroxy-5-phenyltetrahydro-1,3-oxazin-2-one:NAD+ oxidoreductase, EC 1.1.1.1
   NAD + 4-Hydroxy-5-phenyltetrahydro-1,3-oxazin-2-one <-> NADH + H+ + 5-Phenyl-1,3-oxazinane-2,4-dione  (cytosol)
   Genes: 1423768_._4_._peg_._1122 or 1423768_._4_._peg_._1227 or 1423768_._4_._peg_._833

2. alcophosphamide:NAD+ oxidoreductase, EC 1.1.1.1
   NADH + H+ + Aldophosphamide <-> NAD + Alcophosphamide  (cytosol)
   Genes: 1423768_._4_._peg_._1122 or 1423768_._4_._peg_._1227 or 1423768_._4_._peg_._833

3. 2-phenyl-1,3-propanediol monocarbamate:NAD+ oxidoreductase, EC 1.1.1.1
   NAD + 2-Phenyl-1,3-propanediol monocarbamate <-> NADH + H+ + 3-Carbamoyl-2-phenylpropionaldehyde  (cytosol)
   Genes: 1423768_._4_._peg_._1122 or 1423768_._4_._peg_._1227 or 1423768_._4_._peg_._833